Metabolic pathways - Dyadobacter fermentans (part 1 of 8)
KEGG pathway dfe01100
Organism: Dyadobacter fermentans (Prokaryotes > Bacteria > Bacteroidota > Dyadobacter)
Genes are placed on KEGG's reference pathway by orthology. The organism may not use every step.
Class: Pathway map

Fatty acid biosynthesis, elongation (module M00083, complete in this genome)
Step 1: Acetyl-[acyl-carrier protein] + Malonyl-[acyl-carrier protein] <=> Acetoacetyl-[acp]. Acetyl-[acyl-carrier protein] + Malonyl-[acyl-carrier protein] <=> Acetoacetyl-[acp] + CO2 + Acyl-carrier protein (R04355, EC 2.3.1.179, 2.3.1.41). Catalysed by 3-oxoacyl-[acyl-carrier-protein] synthase I: Dfer_1989, Dfer_1992, Dfer_1997; 3-oxoacyl-[acyl-carrier-protein] synthase II: Dfer_2853, Dfer_3915.
Step 2: Acetoacetyl-[acp] <=> (3R)-3-Hydroxybutanoyl-[acyl-carrier protein]. (3R)-3-Hydroxybutanoyl-[acyl-carrier protein] + NADP+ <=> Acetoacetyl-[acp] + NADPH + H+ (R04533, EC 1.1.1.100). Catalysed by 3-oxoacyl-[acyl-carrier protein] reductase: Dfer_1291, Dfer_1528, Dfer_1998, Dfer_2333, Dfer_2588, Dfer_3075, Dfer_4758.
Step 3: (3R)-3-Hydroxybutanoyl-[acyl-carrier protein] <=> But-2-enoyl-[acyl-carrier protein]. (3R)-3-Hydroxybutanoyl-[acyl-carrier protein] <=> But-2-enoyl-[acyl-carrier protein] + H2O (R04428, EC 4.2.1.59). Catalysed by 3-hydroxyacyl-[acyl-carrier-protein] dehydratase: Dfer_1985; UDP-3-O-[3-hydroxymyristoyl] N-acetylglucosamine deacetylase / 3-hydroxyacyl-[acyl-carrier-protein] dehydratase: Dfer_3015.
Step 4: But-2-enoyl-[acyl-carrier protein] <=> Butyryl-[acp]. Butyryl-[acp] + NAD+ <=> But-2-enoyl-[acyl-carrier protein] + NADH + H+ (R04429, EC 1.3.1.9). Catalysed by enoyl-[acyl-carrier protein] reductase I: Dfer_3649. Alternatively: Butyryl-[acp] + NADP+ <=> But-2-enoyl-[acyl-carrier protein] + NADPH + H+ (R04430, EC 1.3.1.10). Catalysed by enoyl-[acyl-carrier protein] reductase I: Dfer_3649.
Step 5: Butyryl-[acp] + Malonyl-[acyl-carrier protein] <=> 3-Oxohexanoyl-[acp]. Butyryl-[acp] + Malonyl-[acyl-carrier protein] <=> 3-Oxohexanoyl-[acp] + CO2 + Acyl-carrier protein (R04952, EC 2.3.1.179, 2.3.1.41). Catalysed by 3-oxoacyl-[acyl-carrier-protein] synthase I: Dfer_1989, Dfer_1992, Dfer_1997; 3-oxoacyl-[acyl-carrier-protein] synthase II: Dfer_2853, Dfer_3915.
Step 6: 3-Oxohexanoyl-[acp] <=> (3R)-3-Hydroxyhexanoyl-[acyl-carrier protein]. (3R)-3-Hydroxyhexanoyl-[acyl-carrier protein] + NADP+ <=> 3-Oxohexanoyl-[acp] + NADPH + H+ (R04953, EC 1.1.1.100). Catalysed by 3-oxoacyl-[acyl-carrier protein] reductase: Dfer_1291, Dfer_1528, Dfer_1998, Dfer_2333, Dfer_2588, Dfer_3075, Dfer_4758.
Step 7: (3R)-3-Hydroxyhexanoyl-[acyl-carrier protein] <=> trans-Hex-2-enoyl-[acp]. (3R)-3-Hydroxyhexanoyl-[acyl-carrier protein] <=> trans-Hex-2-enoyl-[acp] + H2O (R04954, EC 4.2.1.59). Catalysed by 3-hydroxyacyl-[acyl-carrier-protein] dehydratase: Dfer_1985; UDP-3-O-[3-hydroxymyristoyl] N-acetylglucosamine deacetylase / 3-hydroxyacyl-[acyl-carrier-protein] dehydratase: Dfer_3015.
Step 8: trans-Hex-2-enoyl-[acp] <=> Hexanoyl-[acp]. Hexanoyl-[acp] + NAD+ <=> trans-Hex-2-enoyl-[acp] + NADH + H+ (R04955, EC 1.3.1.9). Catalysed by enoyl-[acyl-carrier protein] reductase I: Dfer_3649. Alternatively: Hexanoyl-[acp] + NADP+ <=> trans-Hex-2-enoyl-[acp] + NADPH + H+ (R04956, EC 1.3.1.10). Catalysed by enoyl-[acyl-carrier protein] reductase I: Dfer_3649.
Step 9: Hexanoyl-[acp] + Malonyl-[acyl-carrier protein] <=> 3-Oxooctanoyl-[acp]. Hexanoyl-[acp] + Malonyl-[acyl-carrier protein] <=> 3-Oxooctanoyl-[acp] + CO2 + Acyl-carrier protein (R04957, EC 2.3.1.179, 2.3.1.41). Catalysed by 3-oxoacyl-[acyl-carrier-protein] synthase I: Dfer_1989, Dfer_1992, Dfer_1997; 3-oxoacyl-[acyl-carrier-protein] synthase II: Dfer_2853, Dfer_3915.
Step 10: 3-Oxooctanoyl-[acp] <=> (3R)-3-Hydroxyoctanoyl-[acyl-carrier protein]. (3R)-3-Hydroxyoctanoyl-[acyl-carrier protein] + NADP+ <=> 3-Oxooctanoyl-[acp] + NADPH + H+ (R04536, EC 1.1.1.100). Catalysed by 3-oxoacyl-[acyl-carrier protein] reductase: Dfer_1291, Dfer_1528, Dfer_1998, Dfer_2333, Dfer_2588, Dfer_3075, Dfer_4758.
Step 11: (3R)-3-Hydroxyoctanoyl-[acyl-carrier protein] <=> trans-Oct-2-enoyl-[acp]. (3R)-3-Hydroxyoctanoyl-[acyl-carrier protein] <=> trans-Oct-2-enoyl-[acp] + H2O (R04537, EC 4.2.1.59). Catalysed by 3-hydroxyacyl-[acyl-carrier-protein] dehydratase: Dfer_1985; UDP-3-O-[3-hydroxymyristoyl] N-acetylglucosamine deacetylase / 3-hydroxyacyl-[acyl-carrier-protein] dehydratase: Dfer_3015.
Step 12: trans-Oct-2-enoyl-[acp] <=> Octanoyl-[acp]. Octanoyl-[acp] + NAD+ <=> trans-Oct-2-enoyl-[acp] + NADH + H+ (R04958, EC 1.3.1.9). Catalysed by enoyl-[acyl-carrier protein] reductase I: Dfer_3649. Alternatively: Octanoyl-[acp] + NADP+ <=> trans-Oct-2-enoyl-[acp] + NADPH + H+ (R04959, EC 1.3.1.10). Catalysed by enoyl-[acyl-carrier protein] reductase I: Dfer_3649.
Step 13: Octanoyl-[acp] + Malonyl-[acyl-carrier protein] <=> 3-Oxodecanoyl-[acp]. Octanoyl-[acp] + Malonyl-[acyl-carrier protein] <=> 3-Oxodecanoyl-[acp] + CO2 + Acyl-carrier protein (R04960, EC 2.3.1.179, 2.3.1.41). Catalysed by 3-oxoacyl-[acyl-carrier-protein] synthase I: Dfer_1989, Dfer_1992, Dfer_1997; 3-oxoacyl-[acyl-carrier-protein] synthase II: Dfer_2853, Dfer_3915.
Step 14: 3-Oxodecanoyl-[acp] <=> (3R)-3-Hydroxydecanoyl-[acyl-carrier protein]. (3R)-3-Hydroxydecanoyl-[acyl-carrier protein] + NADP+ <=> 3-Oxodecanoyl-[acp] + NADPH (R04534, EC 1.1.1.100). Catalysed by 3-oxoacyl-[acyl-carrier protein] reductase: Dfer_1291, Dfer_1528, Dfer_1998, Dfer_2333, Dfer_2588, Dfer_3075, Dfer_4758.
Step 15: (3R)-3-Hydroxydecanoyl-[acyl-carrier protein] <=> trans-Dec-2-enoyl-[acp]. (3R)-3-Hydroxydecanoyl-[acyl-carrier protein] <=> trans-Dec-2-enoyl-[acp] + H2O (R04535, EC 4.2.1.59). Catalysed by 3-hydroxyacyl-[acyl-carrier-protein] dehydratase: Dfer_1985; UDP-3-O-[3-hydroxymyristoyl] N-acetylglucosamine deacetylase / 3-hydroxyacyl-[acyl-carrier-protein] dehydratase: Dfer_3015.
Step 16: trans-Dec-2-enoyl-[acp] <=> Decanoyl-[acp]. Decanoyl-[acp] + NAD+ <=> trans-Dec-2-enoyl-[acp] + NADH + H+ (R04961, EC 1.3.1.9). Catalysed by enoyl-[acyl-carrier protein] reductase I: Dfer_3649. Alternatively: Decanoyl-[acp] + NADP+ <=> trans-Dec-2-enoyl-[acp] + NADPH + H+ (R04962, EC 1.3.1.10). Catalysed by enoyl-[acyl-carrier protein] reductase I: Dfer_3649.
Step 17: Decanoyl-[acp] + Malonyl-[acyl-carrier protein] <=> 3-Oxododecanoyl-[acp]. Decanoyl-[acp] + Malonyl-[acyl-carrier protein] <=> 3-Oxododecanoyl-[acp] + CO2 + Acyl-carrier protein (R04963, EC 2.3.1.179, 2.3.1.41). Catalysed by 3-oxoacyl-[acyl-carrier-protein] synthase I: Dfer_1989, Dfer_1992, Dfer_1997; 3-oxoacyl-[acyl-carrier-protein] synthase II: Dfer_2853, Dfer_3915.
Step 18: 3-Oxododecanoyl-[acp] <=> (3R)-3-Hydroxydodecanoyl-[acyl-carrier protein]. (3R)-3-Hydroxydodecanoyl-[acyl-carrier protein] + NADP+ <=> 3-Oxododecanoyl-[acp] + NADPH + H+ (R04964, EC 1.1.1.100). Catalysed by 3-oxoacyl-[acyl-carrier protein] reductase: Dfer_1291, Dfer_1528, Dfer_1998, Dfer_2333, Dfer_2588, Dfer_3075, Dfer_4758.
Step 19: (3R)-3-Hydroxydodecanoyl-[acyl-carrier protein] <=> trans-Dodec-2-enoyl-[acp]. (3R)-3-Hydroxydodecanoyl-[acyl-carrier protein] <=> trans-Dodec-2-enoyl-[acp] + H2O (R04965, EC 4.2.1.59). Catalysed by 3-hydroxyacyl-[acyl-carrier-protein] dehydratase: Dfer_1985; UDP-3-O-[3-hydroxymyristoyl] N-acetylglucosamine deacetylase / 3-hydroxyacyl-[acyl-carrier-protein] dehydratase: Dfer_3015.
Step 20: trans-Dodec-2-enoyl-[acp] <=> Dodecanoyl-[acyl-carrier protein]. Dodecanoyl-[acyl-carrier protein] + NAD+ <=> trans-Dodec-2-enoyl-[acp] + NADH + H+ (R04724, EC 1.3.1.9). Catalysed by enoyl-[acyl-carrier protein] reductase I: Dfer_3649. Alternatively: Dodecanoyl-[acyl-carrier protein] + NADP+ <=> trans-Dodec-2-enoyl-[acp] + NADPH + H+ (R04725, EC 1.3.1.10). Catalysed by enoyl-[acyl-carrier protein] reductase I: Dfer_3649.
Step 21: Dodecanoyl-[acyl-carrier protein] + Malonyl-[acyl-carrier protein] <=> 3-Oxotetradecanoyl-[acp]. Dodecanoyl-[acyl-carrier protein] + Malonyl-[acyl-carrier protein] <=> 3-Oxotetradecanoyl-[acp] + CO2 + Acyl-carrier protein (R04726, EC 2.3.1.179, 2.3.1.41). Catalysed by 3-oxoacyl-[acyl-carrier-protein] synthase I: Dfer_1989, Dfer_1992, Dfer_1997; 3-oxoacyl-[acyl-carrier-protein] synthase II: Dfer_2853, Dfer_3915.
Step 22: 3-Oxotetradecanoyl-[acp] <=> (3R)-3-Hydroxytetradecanoyl-[acyl-carrier protein]. (3R)-3-Hydroxytetradecanoyl-[acyl-carrier protein] + NADP+ <=> 3-Oxotetradecanoyl-[acp] + NADPH + H+ (R04566, EC 1.1.1.100). Catalysed by 3-oxoacyl-[acyl-carrier protein] reductase: Dfer_1291, Dfer_1528, Dfer_1998, Dfer_2333, Dfer_2588, Dfer_3075, Dfer_4758.
Step 23: (3R)-3-Hydroxytetradecanoyl-[acyl-carrier protein] <=> trans-Tetradec-2-enoyl-[acp]. (3R)-3-Hydroxytetradecanoyl-[acyl-carrier protein] <=> trans-Tetradec-2-enoyl-[acp] + H2O (R04568, EC 4.2.1.59). Catalysed by 3-hydroxyacyl-[acyl-carrier-protein] dehydratase: Dfer_1985; UDP-3-O-[3-hydroxymyristoyl] N-acetylglucosamine deacetylase / 3-hydroxyacyl-[acyl-carrier-protein] dehydratase: Dfer_3015.
Step 24: trans-Tetradec-2-enoyl-[acp] <=> Tetradecanoyl-[acp]. Tetradecanoyl-[acp] + NAD+ <=> trans-Tetradec-2-enoyl-[acp] + NADH + H+ (R04966, EC 1.3.1.9). Catalysed by enoyl-[acyl-carrier protein] reductase I: Dfer_3649. Alternatively: Tetradecanoyl-[acp] + NADP+ <=> trans-Tetradec-2-enoyl-[acp] + NADPH + H+ (R04967, EC 1.3.1.10). Catalysed by enoyl-[acyl-carrier protein] reductase I: Dfer_3649.
Step 25: Tetradecanoyl-[acp] + Malonyl-[acyl-carrier protein] <=> 3-Oxohexadecanoyl-[acp]. Tetradecanoyl-[acp] + Malonyl-[acyl-carrier protein] <=> 3-Oxohexadecanoyl-[acp] + CO2 + Acyl-carrier protein (R04968, EC 2.3.1.179, 2.3.1.41). Catalysed by 3-oxoacyl-[acyl-carrier-protein] synthase I: Dfer_1989, Dfer_1992, Dfer_1997; 3-oxoacyl-[acyl-carrier-protein] synthase II: Dfer_2853, Dfer_3915.
Step 26: 3-Oxohexadecanoyl-[acp] <=> (3R)-3-Hydroxypalmitoyl-[acyl-carrier protein]. (3R)-3-Hydroxypalmitoyl-[acyl-carrier protein] + NADP+ <=> 3-Oxohexadecanoyl-[acp] + NADPH + H+ (R04543, EC 1.1.1.100). Catalysed by 3-oxoacyl-[acyl-carrier protein] reductase: Dfer_1291, Dfer_1528, Dfer_1998, Dfer_2333, Dfer_2588, Dfer_3075, Dfer_4758.
Step 27: (3R)-3-Hydroxypalmitoyl-[acyl-carrier protein] <=> trans-Hexadec-2-enoyl-[acp]. (3R)-3-Hydroxypalmitoyl-[acyl-carrier protein] <=> trans-Hexadec-2-enoyl-[acp] + H2O (R04544, EC 4.2.1.59). Catalysed by 3-hydroxyacyl-[acyl-carrier-protein] dehydratase: Dfer_1985; UDP-3-O-[3-hydroxymyristoyl] N-acetylglucosamine deacetylase / 3-hydroxyacyl-[acyl-carrier-protein] dehydratase: Dfer_3015.
Step 28: trans-Hexadec-2-enoyl-[acp] <=> Hexadecanoyl-[acp]. Hexadecanoyl-[acp] + NAD+ <=> trans-Hexadec-2-enoyl-[acp] + NADH + H+ (R04969, EC 1.3.1.9). Catalysed by enoyl-[acyl-carrier protein] reductase I: Dfer_3649. Alternatively: Hexadecanoyl-[acp] + NADP+ <=> trans-Hexadec-2-enoyl-[acp] + NADPH + H+ (R04970, EC 1.3.1.10). Catalysed by enoyl-[acyl-carrier protein] reductase I: Dfer_3649.

Citrate cycle (TCA cycle, Krebs cycle) (module M00009, complete in this genome)
Step 1: Acetyl-CoA + Oxaloacetate <=> Citrate. Citrate + CoA <=> Acetyl-CoA + H2O + Oxaloacetate (R00351, EC 2.3.3.1). Catalysed by citrate synthase: Dfer_0554.
Step 2: Citrate <=> Isocitrate. Citrate <=> cis-Aconitate + H2O (R01325, EC 4.2.1.3). Catalysed by aconitate hydratase: Dfer_1208; aconitate hydratase 2 / 2-methylisocitrate dehydratase: Dfer_1209. Then: Isocitrate <=> cis-Aconitate + H2O (R01900, EC 4.2.1.3). Catalysed by aconitate hydratase: Dfer_1208; aconitate hydratase 2 / 2-methylisocitrate dehydratase: Dfer_1209. Alternatively: Citrate <=> Isocitrate (R01324, EC 4.2.1.3). Catalysed by aconitate hydratase: Dfer_1208; aconitate hydratase 2 / 2-methylisocitrate dehydratase: Dfer_1209.
Step 3: Isocitrate <=> 2-Oxoglutarate. Isocitrate + NADP+ <=> Oxalosuccinate + NADPH + H+ (R01899, EC 1.1.1.42). Catalysed by isocitrate dehydrogenase: Dfer_3730. Then: Oxalosuccinate <=> 2-Oxoglutarate + CO2 (R00268, EC 1.1.1.42). Catalysed by isocitrate dehydrogenase: Dfer_3730. Alternatively: Isocitrate + NADP+ <=> 2-Oxoglutarate + CO2 + NADPH + H+ (R00267, EC 1.1.1.42). Catalysed by isocitrate dehydrogenase: Dfer_3730.
Step 4: 2-Oxoglutarate + Enzyme N6-(lipoyl)lysine => [Dihydrolipoyllysine-residue succinyltransferase] S-succinyldihydrolipoyllysine. 2-Oxoglutarate + Thiamin diphosphate <=> 3-Carboxy-1-hydroxypropyl-ThPP + CO2 (R00621, EC 1.2.4.2). Catalysed by 2-oxoglutarate dehydrogenase E1 component: Dfer_5752. Then: 3-Carboxy-1-hydroxypropyl-ThPP + Enzyme N6-(lipoyl)lysine <=> [Dihydrolipoyllysine-residue succinyltransferase] S-succinyldihydrolipoyllysine + Thiamin diphosphate (R03316, EC 1.2.4.2). Catalysed by 2-oxoglutarate dehydrogenase E1 component: Dfer_5752. Alternatively: 2-Oxoglutarate + Enzyme N6-(lipoyl)lysine <=> [Dihydrolipoyllysine-residue succinyltransferase] S-succinyldihydrolipoyllysine + CO2 (R01700, EC 1.2.4.2). Catalysed by 2-oxoglutarate dehydrogenase E1 component: Dfer_5752.
Step 5: [Dihydrolipoyllysine-residue succinyltransferase] S-succinyldihydrolipoyllysine => Succinyl-CoA + Enzyme N6-(dihydrolipoyl)lysine. Succinyl-CoA + Enzyme N6-(dihydrolipoyl)lysine <=> CoA + [Dihydrolipoyllysine-residue succinyltransferase] S-succinyldihydrolipoyllysine (R02570, EC 2.3.1.61). Catalysed by 2-oxoglutarate dehydrogenase E2 component (dihydrolipoamide succinyltransferase): Dfer_0455, Dfer_5753.
Step 6: Enzyme N6-(dihydrolipoyl)lysine <=> Enzyme N6-(lipoyl)lysine. Enzyme N6-(dihydrolipoyl)lysine + NAD+ <=> Enzyme N6-(lipoyl)lysine + NADH + H+ (R07618, EC 1.8.1.4). Catalysed by dihydrolipoyl dehydrogenase: Dfer_3995.
Step 7: Succinyl-CoA <=> Succinate. ATP + Succinate + CoA <=> ADP + Orthophosphate + Succinyl-CoA (R00405, EC 6.2.1.5). Catalysed by succinyl-CoA synthetase alpha subunit: Dfer_2911; succinyl-CoA synthetase beta subunit: Dfer_2736. Alternatively: Succinyl-CoA + Acetate <=> Acetyl-CoA + Succinate (R10343, EC 2.8.3.18). Catalysed by succinyl-CoA:acetate CoA-transferase: Dfer_2213.
Step 8: Succinate <=> Fumarate. Quinone + Succinate <=> Hydroquinone + Fumarate (R02164, EC 1.3.5.1). Catalysed by succinate dehydrogenase flavoprotein subunit: Dfer_3970; succinate dehydrogenase iron-sulfur subunit: Dfer_3971; succinate dehydrogenase cytochrome b subunit: Dfer_3969.
Step 9: Fumarate <=> (S)-Malate. (S)-Malate <=> Fumarate + H2O (R01082, EC 4.2.1.2). Catalysed by fumarate hydratase, class II: Dfer_2816.
Step 10: (S)-Malate <=> Oxaloacetate. (S)-Malate + NAD+ <=> Oxaloacetate + NADH + H+ (R00342, EC 1.1.1.37). Catalysed by malate dehydrogenase: Dfer_4459. Alternatively: (S)-Malate + Quinone <=> Oxaloacetate + Hydroquinone (R00361, EC 1.1.5.4). Catalysed by malate dehydrogenase (quinone): Dfer_4539.

Tetrahydrofolate biosynthesis, GTP => THF (module M00126, complete in this genome)
Step 1: GTP <=> Formamidopyrimidine nucleoside triphosphate. GTP + H2O <=> Formamidopyrimidine nucleoside triphosphate (R00428, EC 3.5.4.16). Catalysed by GTP cyclohydrolase IA: Dfer_0468.
Step 2: Formamidopyrimidine nucleoside triphosphate <=> 2,5-Diaminopyrimidine nucleoside triphosphate. Formamidopyrimidine nucleoside triphosphate + H2O <=> 2,5-Diaminopyrimidine nucleoside triphosphate + Formate (R05046, EC 3.5.4.16). Catalysed by GTP cyclohydrolase IA: Dfer_0468.
Step 3: 2,5-Diaminopyrimidine nucleoside triphosphate <=> 2,5-Diamino-6-(5'-triphosphoryl-3',4'-trihydroxy-2'-oxopentyl)-amino-4-oxopyrimidine (R05048, EC 3.5.4.16). Catalysed by GTP cyclohydrolase IA: Dfer_0468.
Step 4: 2,5-Diamino-6-(5'-triphosphoryl-3',4'-trihydroxy-2'-oxopentyl)-amino-4-oxopyrimidine <=> 7,8-Dihydroneopterin 3'-triphosphate. 7,8-Dihydroneopterin 3'-triphosphate + H2O <=> 2,5-Diamino-6-(5'-triphosphoryl-3',4'-trihydroxy-2'-oxopentyl)-amino-4-oxopyrimidine (R04639, EC 3.5.4.16). Catalysed by GTP cyclohydrolase IA: Dfer_0468.
Step 5: 7,8-Dihydroneopterin 3'-triphosphate <=> Dihydroneopterin phosphate. Reaction R04638. No gene is listed for this step.
Step 6: Dihydroneopterin phosphate <=> 7,8-Dihydroneopterin. Reaction R04621. No gene is listed for this step.
Alternative to steps 5-6: 7,8-Dihydroneopterin 3'-triphosphate <=> 7,8-Dihydroneopterin. 7,8-Dihydroneopterin 3'-triphosphate + 3 H2O <=> 7,8-Dihydroneopterin + 3 Orthophosphate (R04620, EC 3.1.3.1). Catalysed by alkaline phosphatase: Dfer_1383.
Step 7: 7,8-Dihydroneopterin <=> 6-(Hydroxymethyl)-7,8-dihydropterin. 7,8-Dihydroneopterin <=> Glycolaldehyde + 6-(Hydroxymethyl)-7,8-dihydropterin (R03504, EC 4.1.2.25). Catalysed by 7,8-dihydroneopterin aldolase/epimerase/oxygenase: Dfer_2889.
Step 8: 6-(Hydroxymethyl)-7,8-dihydropterin <=> 6-Hydroxymethyl-7,8-dihydropterin diphosphate. ATP + 6-(Hydroxymethyl)-7,8-dihydropterin <=> AMP + 6-Hydroxymethyl-7,8-dihydropterin diphosphate (R03503, EC 2.7.6.3). Catalysed by 2-amino-4-hydroxy-6-hydroxymethyldihydropteridine diphosphokinase: Dfer_3568.
Step 9: From the product of step 7: 6-(Hydroxymethyl)-7,8-dihydropterin <=> Dihydropteroate. 6-(Hydroxymethyl)-7,8-dihydropterin + 4-Aminobenzoate <=> Dihydropteroate + H2O (R03066, EC 2.5.1.15). Catalysed by dihydropteroate synthase: Dfer_0223.
Step 10: From the product of step 8: 6-Hydroxymethyl-7,8-dihydropterin diphosphate <=> Dihydropteroate. 6-Hydroxymethyl-7,8-dihydropterin diphosphate + 4-Aminobenzoate <=> Diphosphate + Dihydropteroate (R03067, EC 2.5.1.15). Catalysed by dihydropteroate synthase: Dfer_0223.
Step 11: Dihydropteroate <=> Dihydrofolate. ATP + Dihydropteroate + L-Glutamate <=> ADP + Orthophosphate + Dihydrofolate (R02237, EC 6.3.2.12, 6.3.2.17). Catalysed by dihydrofolate synthase / folylpolyglutamate synthase: Dfer_1048.
Step 12: Dihydrofolate <=> Tetrahydrofolate. Tetrahydrofolate + NAD+ <=> Dihydrofolate + NADH + H+ (R00936, EC 1.5.1.3). Catalysed by dihydrofolate reductase: Dfer_4255, Dfer_4811. Alternatively: Tetrahydrofolate + NADP+ <=> Dihydrofolate + NADPH + H+ (R00939, EC 1.5.1.3). Catalysed by dihydrofolate reductase: Dfer_4255, Dfer_4811.

Pentose phosphate pathway (Pentose phosphate cycle) (module M00004, complete in this genome)
Step 1: beta-D-Glucose 6-phosphate <=> D-Glucono-1,5-lactone 6-phosphate. beta-D-Glucose 6-phosphate + NADP+ <=> D-Glucono-1,5-lactone 6-phosphate + NADPH + H+ (R02736, EC 1.1.1.363, 1.1.1.49). Catalysed by glucose-6-phosphate 1-dehydrogenase: Dfer_5182. Alternatively: beta-D-Glucose 6-phosphate + NAD+ <=> D-Glucono-1,5-lactone 6-phosphate + NADH + H+ (R10907, EC 1.1.1.363). Catalysed by glucose-6-phosphate 1-dehydrogenase: Dfer_5182.
Step 2: D-Glucono-1,5-lactone 6-phosphate <=> 6-Phospho-D-gluconate. D-Glucono-1,5-lactone 6-phosphate + H2O <=> 6-Phospho-D-gluconate (R02035, EC 3.1.1.31). Catalysed by 6-phosphogluconolactonase: Dfer_5183; 6-phosphogluconolactonase: Dfer_2435, Dfer_3105.
Step 3: 6-Phospho-D-gluconate <=> D-Ribulose 5-phosphate. 6-Phospho-D-gluconate + NADP+ <=> D-Ribulose 5-phosphate + CO2 + NADPH + H+ (R01528, EC 1.1.1.44). Catalysed by 6-phosphogluconate dehydrogenase: Dfer_5181. Alternatively: 6-Phospho-D-gluconate + NAD+ <=> D-Ribulose 5-phosphate + CO2 + NADH + H+ (R10221, EC 1.1.1.343). Catalysed by 6-phosphogluconate dehydrogenase: Dfer_5181.
Step 4: D-Ribulose 5-phosphate <=> D-Xylulose 5-phosphate (R01529, EC 5.1.3.1). Catalysed by ribulose-phosphate 3-epimerase: Dfer_5109.
Step 5: From the product of step 3: D-Ribulose 5-phosphate <=> D-Ribose 5-phosphate. D-Ribose 5-phosphate <=> D-Ribulose 5-phosphate (R01056, EC 5.3.1.6). Catalysed by ribose 5-phosphate isomerase A: Dfer_2177; ribose 5-phosphate isomerase B: Dfer_4874.
Step 6: D-Ribose 5-phosphate + D-Xylulose 5-phosphate <=> Sedoheptulose 7-phosphate + D-Glyceraldehyde 3-phosphate. Sedoheptulose 7-phosphate + D-Glyceraldehyde 3-phosphate <=> D-Ribose 5-phosphate + D-Xylulose 5-phosphate (R01641, EC 2.2.1.1). Catalysed by transketolase: Dfer_2126, Dfer_2127, Dfer_2935, Dfer_2936, Dfer_5103, Dfer_5105.
Step 7: Sedoheptulose 7-phosphate + D-Glyceraldehyde 3-phosphate <=> D-Erythrose 4-phosphate + D-Fructose 6-phosphate (R08575, EC 2.2.1.2). Catalysed by transaldolase: Dfer_5045.
Step 8: D-Erythrose 4-phosphate + D-Xylulose 5-phosphate <=> D-Fructose 6-phosphate + D-Glyceraldehyde 3-phosphate. D-Fructose 6-phosphate + D-Glyceraldehyde 3-phosphate <=> D-Erythrose 4-phosphate + D-Xylulose 5-phosphate (R01067, EC 2.2.1.1). Catalysed by transketolase: Dfer_2126, Dfer_2127, Dfer_2935, Dfer_2936, Dfer_5103, Dfer_5105.
Step 9: D-Fructose 6-phosphate <=> alpha-D-Glucose 6-phosphate. alpha-D-Glucose 6-phosphate <=> D-Fructose 6-phosphate (R13199, EC 5.3.1.9). Catalysed by glucose-6-phosphate isomerase: Dfer_1231.
Step 10: alpha-D-Glucose 6-phosphate <=> beta-D-Glucose 6-phosphate (R02739, EC 5.3.1.9). Catalysed by glucose-6-phosphate isomerase: Dfer_1231.

Valine/isoleucine biosynthesis, pyruvate => valine / 2-oxobutanoate => isoleucine (module M00019, complete in this genome)
Step 1: Pyruvate <=> (S)-2-Acetolactate. (S)-2-Acetolactate + CO2 <=> 2 Pyruvate (R00226, EC 2.2.1.6). Catalysed by acetolactate synthase I/II/III large subunit: Dfer_3681; acetolactate synthase I/III small subunit: Dfer_3680.
Step 2: (S)-2-Acetolactate <=> 3-Hydroxy-3-methyl-2-oxobutanoic acid (R05071, EC 1.1.1.86). Catalysed by ketol-acid reductoisomerase: Dfer_3679.
Step 3: 3-Hydroxy-3-methyl-2-oxobutanoic acid => (R)-2,3-Dihydroxy-3-methylbutanoate. (R)-2,3-Dihydroxy-3-methylbutanoate + NADP+ <=> 3-Hydroxy-3-methyl-2-oxobutanoic acid + NADPH + H+ (R04440, EC 1.1.1.86). Catalysed by ketol-acid reductoisomerase: Dfer_3679.
Alternative to steps 2-3: (S)-2-Acetolactate => (R)-2,3-Dihydroxy-3-methylbutanoate. (R)-2,3-Dihydroxy-3-methylbutanoate + NADP+ <=> (S)-2-Acetolactate + NADPH + H+ (R04439, EC 1.1.1.86). Catalysed by ketol-acid reductoisomerase: Dfer_3679.
Step 4: (R)-2,3-Dihydroxy-3-methylbutanoate <=> 3-Methyl-2-oxobutanoic acid. (R)-2,3-Dihydroxy-3-methylbutanoate <=> 3-Methyl-2-oxobutanoic acid + H2O (R04441, EC 4.2.1.9). Catalysed by dihydroxy-acid dehydratase: Dfer_3684.
Step 5: 3-Methyl-2-oxobutanoic acid <=> L-Valine. L-Valine + 2-Oxoglutarate <=> 3-Methyl-2-oxobutanoic acid + L-Glutamate (R01214, EC 2.6.1.42). Catalysed by branched-chain amino acid aminotransferase: Dfer_3303.
Step 6: New starting compound: 2-Oxobutanoate <=> (S)-2-Aceto-2-hydroxybutanoate. Pyruvate + 2-Oxobutanoate <=> (S)-2-Aceto-2-hydroxybutanoate + CO2 (R08648, EC 2.2.1.6). Catalysed by acetolactate synthase I/II/III large subunit: Dfer_3681; acetolactate synthase I/III small subunit: Dfer_3680.
Step 7: (S)-2-Aceto-2-hydroxybutanoate <=> (R)-3-Hydroxy-3-methyl-2-oxopentanoate (R05069, EC 1.1.1.86). Catalysed by ketol-acid reductoisomerase: Dfer_3679.
Step 8: (R)-3-Hydroxy-3-methyl-2-oxopentanoate => (R)-2,3-Dihydroxy-3-methylpentanoate. (R)-2,3-Dihydroxy-3-methylpentanoate + NADP+ <=> (R)-3-Hydroxy-3-methyl-2-oxopentanoate + NADPH + H+ (R05068, EC 1.1.1.86). Catalysed by ketol-acid reductoisomerase: Dfer_3679.
Step 9: (R)-2,3-Dihydroxy-3-methylpentanoate <=> (S)-3-Methyl-2-oxopentanoic acid. (R)-2,3-Dihydroxy-3-methylpentanoate <=> (S)-3-Methyl-2-oxopentanoic acid + H2O (R05070, EC 4.2.1.9). Catalysed by dihydroxy-acid dehydratase: Dfer_3684.
Step 10: (S)-3-Methyl-2-oxopentanoic acid <=> L-Isoleucine. L-Isoleucine + 2-Oxoglutarate <=> (S)-3-Methyl-2-oxopentanoic acid + L-Glutamate (R02199, EC 2.6.1.42). Catalysed by branched-chain amino acid aminotransferase: Dfer_3303.

De novo purine biosynthesis, PRPP + glutamine => IMP (module M00048, complete in this genome)
Step 1: 5-Phospho-alpha-D-ribose 1-diphosphate + L-Glutamine <=> 5-Phosphoribosylamine. 5-Phosphoribosylamine + Diphosphate + L-Glutamate <=> L-Glutamine + 5-Phospho-alpha-D-ribose 1-diphosphate + H2O (R01072, EC 2.4.2.14). Catalysed by amidophosphoribosyltransferase: Dfer_4043.
Step 2: 5-Phosphoribosylamine <=> 5'-Phosphoribosylglycinamide. ATP + 5-Phosphoribosylamine + Glycine <=> ADP + Orthophosphate + 5'-Phosphoribosylglycinamide (R04144, EC 6.3.4.13). Catalysed by phosphoribosylamine---glycine ligase: Dfer_3601.
Step 3: 5'-Phosphoribosylglycinamide <=> 5'-Phosphoribosyl-N-formylglycinamide. 10-Formyltetrahydrofolate + 5'-Phosphoribosylglycinamide <=> Tetrahydrofolate + 5'-Phosphoribosyl-N-formylglycinamide (R04325, EC 2.1.2.2). Catalysed by phosphoribosylglycinamide formyltransferase 1: Dfer_2482.
Step 4: 5'-Phosphoribosyl-N-formylglycinamide <=> 2-(Formamido)-N1-(5'-phosphoribosyl)acetamidine. ATP + 5'-Phosphoribosyl-N-formylglycinamide + L-Glutamine + H2O <=> ADP + Orthophosphate + 2-(Formamido)-N1-(5'-phosphoribosyl)acetamidine + L-Glutamate (R04463, EC 6.3.5.3). Catalysed by phosphoribosylformylglycinamidine synthase: Dfer_0116.
Step 5: 2-(Formamido)-N1-(5'-phosphoribosyl)acetamidine <=> Aminoimidazole ribotide. ATP + 2-(Formamido)-N1-(5'-phosphoribosyl)acetamidine <=> ADP + Orthophosphate + Aminoimidazole ribotide (R04208, EC 6.3.3.1). Catalysed by phosphoribosylformylglycinamidine cyclo-ligase: Dfer_4180.
Step 6: Aminoimidazole ribotide <=> 5-Carboxyamino-1-(5-phospho-D-ribosyl)imidazole. ATP + Aminoimidazole ribotide + HCO3- <=> ADP + Orthophosphate + 5-Carboxyamino-1-(5-phospho-D-ribosyl)imidazole (R07404, EC 6.3.4.18). Catalysed by 5-(carboxyamino)imidazole ribonucleotide synthase: Dfer_5765.
Step 7: 5-Carboxyamino-1-(5-phospho-D-ribosyl)imidazole <=> 1-(5-Phospho-D-ribosyl)-5-amino-4-imidazolecarboxylate (R07405, EC 5.4.99.18). Catalysed by 5-(carboxyamino)imidazole ribonucleotide mutase: Dfer_5764.
Step 8: 1-(5-Phospho-D-ribosyl)-5-amino-4-imidazolecarboxylate <=> 1-(5'-Phosphoribosyl)-5-amino-4-(N-succinocarboxamide)-imidazole. ATP + 1-(5-Phospho-D-ribosyl)-5-amino-4-imidazolecarboxylate + L-Aspartate <=> ADP + Orthophosphate + 1-(5'-Phosphoribosyl)-5-amino-4-(N-succinocarboxamide)-imidazole (R04591, EC 6.3.2.6). Catalysed by phosphoribosylaminoimidazole-succinocarboxamide synthase: Dfer_5481.
Step 9: 1-(5'-Phosphoribosyl)-5-amino-4-(N-succinocarboxamide)-imidazole <=> 1-(5'-Phosphoribosyl)-5-amino-4-imidazolecarboxamide. 1-(5'-Phosphoribosyl)-5-amino-4-(N-succinocarboxamide)-imidazole <=> Fumarate + 1-(5'-Phosphoribosyl)-5-amino-4-imidazolecarboxamide (R04559, EC 4.3.2.2). Catalysed by adenylosuccinate lyase: Dfer_3540.
Step 10: 1-(5'-Phosphoribosyl)-5-amino-4-imidazolecarboxamide <=> 1-(5'-Phosphoribosyl)-5-formamido-4-imidazolecarboxamide. 10-Formyltetrahydrofolate + 1-(5'-Phosphoribosyl)-5-amino-4-imidazolecarboxamide <=> Tetrahydrofolate + 1-(5'-Phosphoribosyl)-5-formamido-4-imidazolecarboxamide (R04560, EC 2.1.2.3). Catalysed by phosphoribosylaminoimidazolecarboxamide formyltransferase / IMP cyclohydrolase: Dfer_3074.
Step 11: 1-(5'-Phosphoribosyl)-5-formamido-4-imidazolecarboxamide <=> IMP. IMP + H2O <=> 1-(5'-Phosphoribosyl)-5-formamido-4-imidazolecarboxamide (R01127, EC 3.5.4.10). Catalysed by phosphoribosylaminoimidazolecarboxamide formyltransferase / IMP cyclohydrolase: Dfer_3074.

Heme biosynthesis, plants and bacteria, glutamate => heme (module M00121, complete in this genome)
Step 1: L-Glutamate <=> L-Glutamyl-tRNA(Glu). tRNA(Glu) + L-Glutamate + ATP <=> L-Glutamyl-tRNA(Glu) + Diphosphate + AMP (R05578, EC 6.1.1.17). Catalysed by glutamyl-tRNA synthetase: Dfer_4262.
Step 2: L-Glutamyl-tRNA(Glu) <=> (S)-4-Amino-5-oxopentanoate. L-Glutamyl-tRNA(Glu) + NADPH + H+ <=> (S)-4-Amino-5-oxopentanoate + tRNA(Glu) + NADP+ (R04109, EC 1.2.1.70). Catalysed by glutamyl-tRNA reductase: Dfer_2489.
Step 3: (S)-4-Amino-5-oxopentanoate <=> 5-Aminolevulinate. 5-Aminolevulinate <=> (S)-4-Amino-5-oxopentanoate (R02272, EC 5.4.3.8). Catalysed by glutamate-1-semialdehyde 2,1-aminomutase: Dfer_1148, Dfer_1890, Dfer_5257.
Step 4: 5-Aminolevulinate <=> Porphobilinogen. 2 5-Aminolevulinate <=> Porphobilinogen + 2 H2O (R00036, EC 4.2.1.24). Catalysed by porphobilinogen synthase: Dfer_3652.
Step 5: Porphobilinogen <=> Hydroxymethylbilane. 4 Porphobilinogen + H2O <=> Hydroxymethylbilane + 4 Ammonia (R00084, EC 2.5.1.61). Catalysed by hydroxymethylbilane synthase: Dfer_3276.
Step 6: Hydroxymethylbilane <=> Uroporphyrinogen III. Hydroxymethylbilane <=> Uroporphyrinogen III + H2O (R03165, EC 4.2.1.75). Catalysed by uroporphyrinogen-III synthase: Dfer_2913.
